SRR9275259.asm1 (Gibbons-Lab/2021_microbiome_course_data), a genome-scale metabolic model of an organism or community that the file does not name: subsystems with one or two reactions
The model file names no subsystems; reactions are grouped by the subsystem or pathway that their identifiers have in BiGG, VMH, KEGG or MetaCyc, so a group may be only a fragment of its pathway.

1 2 Propanediol Catabolism
1. R Propane 1 2 diol dehydratase (12PPDRDH)
   (R)-Propane-1,2-diol → H2O + Propanal  (cytosol)

Pantothenate and CoA biosynthesis
1. 2-dehydropantoate formaldehyde-lyase (3-methyl-2-oxobutanoate-forming) (2DHPFALDL), EC 2.1.2.11, 4.1.2.12
   2-Dehydropantoate ⇌ 3-Methyl-2-oxobutanoate + Formaldehyde  (cytosol)

Ubiquinone and other terpenoid-quinone biosynthesis
1. 2 succinyl 6 hydroxy 2 4 cyclohexadiene 1 carboxylate synthase (2S6HCCi), EC 2.2.1.9, 2.5.1.64, 4.1.1.71, 4.1.3.-, 4.2.99.20
   2-Oxoglutarate + H+ + Isochorismate ⇌ 2-Succinyl-6-hydroxy-2,4-cyclohexadiene-1-carboxylate + CO2 + Pyruvate  (cytosol)
2. R05611 (OPP)
   All-trans-Heptaprenyl diphosphate + Isopentenyl diphosphate → All-trans-Octaprenyl diphosphate + Diphosphate  (cytosol)

Alanine, aspartate and glutamate metabolism
1. 3-Aminopropanoate 2-oxoglutarate aminotransferase (3A2OA)
   2-Oxoglutarate + Beta-Alanine ⇌ L-Glutamate + Malonate semialdehyde  (cytosol)
   Genes: k141_485_1
2. Aspartate 4-decarboxylase (ASP4DC), EC 4.1.1.12
   L-Aspartate + H+ → L-Alanine + CO2  (cytosol)
   Genes: k141_1464_61

Urea cycle and metabolism of amino groups
1. 4-Aminobutyraldehyde:NAD+ oxidoreductase (4ABUTD), EC 1.2.1.3
   4-Aminobutanal + H2O + NADP+ ⇌ 4-Aminobutanoate + 2 H+ + NADPH  (cytosol)
   Genes: k141_1527_18

Aromatic Acid Breakdown
1. Aldehyde dehydrogenase  4 hydroxyphenylacetaldehyde  NAD (4HALDD), EC 1.2.1.53
   4-Hydroxyphenylacetaldehyde + H2O + NAD+ ⇌ 4-Hydroxyphenylacetate + 2 H+ + NADH  (cytosol)
   Genes: k141_1527_18

Cofactor and Prosthetic Group Biosynthesis, Thiamine Metabolism
1. 4 hydroxy benzyl alcohol dehydrogenase (4HBADH)
   4-Hydroxy-benzyl alcohol + NAD+ ⇌ 4-Hydroxybenzaldehyde + H+ + NADH  (cytosol)

PHB byosynthesis
1. Acetoacetyl CoA reductase (AACOAR_syn), EC 1.1.1.36
   Acetoacetyl-CoA + H+ + NADPH ⇌ (R)-3-Hydroxybutyryl-CoA + NADP+  (cytosol)
   Genes: k141_598_45

Pentose and glucuronate interconversions
1. Alpha-N-arabinofuranosidase (ABFA)
   Alpha-L-Arabinan (3 subunits) + 2 H2O → 3 L-Arabinose  (extracellular space)
   Genes: k141_277_37
2. Arabinose reductase (ARABR), EC 1.1.1.2, 1.1.1.21
   L-Arabinose + H+ + NADPH → L Arabinitol + NADP+  (cytosol)
   Genes: k141_1464_135 or k141_1464_136 or k141_598_193

Aminosugars metabolism
1. Phosphoacetylglucosamine mutase (ACGAMPM), EC 5.4.2.3
   N-Acetyl-D-glucosamine 6-phosphate ⇌ N-Acetyl-D-glucosamine 1-phosphate  (cytosol)
   Genes: k141_1464_57

Riboflavin metabolism
1. Acid phosphatase (FMN) (ACP1_FMN), EC 3.1.3.102, 3.1.3.2
   FMN C17H19N4O9P + H2O → Phosphate + Riboflavin C17H20N4O6  (cytosol)
   Genes: k141_183_166
2. Diaminohydroxyphosphoribosylaminopyrimidine deaminase (DHPPDA)
   2 5 Diamino 6 hydroxy 4 5 phosphoribosylamino pyrimidine + H2O + H+ → 5-Amino-6-(5'-phosphoribosylamino)uracil + Ammonium  (cytosol)
   Genes: k141_277_92

Selenoamino acid metabolism
1. O3-Acetyl-L-serine acetate-lyase (adding hydrogen sulfide), cytosol (ACSERL), EC 2.5.1.47
   O-Acetyl-L-serine + Selenide → Acetate + Selenocysteine  (cytosol)
2. Selenocysteine lyase (nadph) (SELCYSLY3)
   NADPH + Selenocysteine → L-Alanine + NADP+ + Selenide  (cytosol)
   Genes: k141_860_51

Alternate Carbon, Butanediol Metabolism
1. Acetoin dehydrogenase (ACTD2)
   R Acetoin + CoA + NAD+ → Acetaldehyde + Acetyl-CoA + H+ + NADH  (cytosol)
   Genes: k141_947_16 and k141_947_17

Pyruvate Met
1. Acylphosphatase (2) (ACYP_2), EC 3.6.1.7
   Acetyl phosphate + H2O → Acetate + H+ + Phosphate  (cytosol)
   Genes: k141_598_91

Nucleotides
1. Adenylate kinase (d form) (ADKd)
   DAMP + DATP ⇌ 2 DADP  (cytosol)
   Genes: k141_183_102
2. ADPglucose diphosphatase (ADPGLC), EC 3.6.1.13, 3.6.1.21, 3.6.1.9
   ADPglucose + H2O → AMP + D-Glucose 1-phosphate + 2 H+  (cytosol)
   Genes: k141_1464_372

aminophosphonate metabolism
1. 2 aminoethylphosphonate pyruvate transaminase (AEPPYRTA), EC 2.6.1.37
   2-Aminoethylphosphonate + Pyruvate → Phosphonoacetaldehyde + L-Alanine + H+  (cytosol)

Coenzymes and prosthetic groups
1. 4 amino 5 hydroxymethyl 2 methylpyrimidine synthetase (AHMMPS_1)
   5-amino-1-(5-phospho-D-ribosyl)imidazole + H2O → 4-Amino-5-hydroxymethyl-2-methylpyrimidine + Glycolaldehyde + 0.5 O2 + Phosphate  (cytosol)
   Genes: k141_1464_97

Amino acid metabolism: Cysteine and Methionine metabolism
1. O-aceytlhomoserine thiol lyase (AHSERL2_1)
   O Acetyl L homoserine + Hydrogen sulfide → Acetate + L-Homocysteine + H+  (cytosol)
   Genes: k141_1527_66 or k141_947_27

IMP Biosynthesis
1. Phosphoribosylaminoimidazole carboxylase (AIRCr), EC 4.1.1.21
   5-amino-1-(5-phospho-D-ribosyl)imidazole + CO2 ⇌ 5-amino-1-(5-phospho-D-ribosyl)imidazole-4-carboxylate + H+  (cytosol)
   Genes: k141_97_84 or k141_97_85 or (k141_97_84 and k141_97_85)

Glycerolipid metabolism
1. Alcohol dehydrogenase  glycerol  NADP (ALCD19y), EC 1.1.1.2, 1.1.1.21, 1.1.1.372, 1.1.1.72
   D-Glyceraldehyde + H+ + NADPH ⇌ Glycerol + NADP+  (cytosol)
   Genes: k141_1464_135 or k141_1464_136 or k141_1527_97 or k141_183_76
2. D-Glyceraldehyde dehydrogenase (GLYALDDr), EC 1.2.1.3
   D-Glyceraldehyde + H2O + NAD+ → (R)-Glycerate + 2 H+ + NADH  (cytosol)
   Genes: k141_1527_18

Tryptophan metabolism
1. Aldehyde dehydrogenase (indole-3-acetaldehyde, NAD) (ALDD20x), EC 1.2.1.3
   H2O + Indole 3 acetaldehyde + NAD+ → 2 H+ + Indole 3 acetate + NADH  (cytosol)
   Genes: k141_1527_18
2. Tryptophan transaminase (TRPTA), EC 2.6.1.27
   2-Oxoglutarate + L-Tryptophan ⇌ L-Glutamate + Indolepyruvate  (cytosol)
   Genes: k141_1464_61 or k141_1617_26 or k141_598_102 or k141_598_69

Lysine degradation
1. ALDH_1
   H2O + (S)-Methylmalonate semialdehyde + NAD+ ⇌ 2 H+ + Methylmalonate + NADH  (cytosol)
2. GCDH
   Glutaryl-CoA mitochondria ⇌ Crotonoyl-CoA + CO2 + H+  (cytosol)

Phenylalanine, tyrosine and tryptophan biosynthesis
1. Anthranilate synthase 2 (ANS2), EC 4.1.3.27
   Chorismate + Ammonium → Anthranilate + H2O + H+ + Pyruvate  (cytosol)
   Genes: k141_1643_83 or k141_76_18 or (k141_1643_83 and k141_598_147) or (k141_1643_83 and k141_76_18)

Cofactor and Prosthetic Group Biosynthesis, Pantothenate and CoA Biosynthesis
1. ATP:pantetheine-4'-phosphate adenylyltransferase (APPAT), EC 2.7.7.3
   ATP + H+ + Pantetheine 4'-phosphate → Dephospho-CoA + Diphosphate  (cytosol)
   Genes: k141_598_150

Carbon metabolism
1. MNXR26399 (COCO2)
   Carbon monoxide + 2 Oxidized ferredoxin + H2O ⇌ CO2 + 2 Reduced ferredoxin + 2 H+  (cytosol)

Heavy Metal Tolerance
1. Copper  Cu2  transport out via proton antiport  periplasm (CU2t4pp)
   Copper [cytosol] + H+ [periplasm] + Potassium [periplasm] → Copper [periplasm] + H+ [cytosol] + Potassium [cytosol]
   Genes: k141_1464_156

Membrane bioenergetics
1. Menaquinol oxidase  71 protons (CYTB_B2)
   2 H+ [cytosol] + Menaquinol 7 [cytosol] + 0.5 O2 [cytosol] → H2O [cytosol] + 2 H+ [extracellular space] + Menaquinone 7 [cytosol]
   Genes: k141_1617_62
2. FMN reductase  NADPH dependent (FMNRy)
   FMN C17H19N4O9P + H+ + NADPH → Flavin mononucleotide reduced C17H21N4O9P + NADP+  (cytosol)

One carbon pool by folate
1. Dihydrofolate reductase (NAD+) (DHFR2i), EC 1.5.1.3
   7,8-Dihydrofolate + H+ + NADH → NAD+ + 5,6,7,8-Tetrahydrofolate  (cytosol)
   Genes: k141_183_164
2. Glycine cleavage complex (GCCb), EC 2.1.2.10
   S Aminomethyldihydrolipoylprotein CH6NS2X + 5,6,7,8-Tetrahydrofolate → Dihydrolipolprotein H2S2X + 5,10-Methylenetetrahydrofolate + Ammonium  (cytosol)

Alternate Carbon, Ascorbate and Aldarate Metabolism
1. 2 5 diketo D gluconate reductase (DKGLCNR3)
   2,5-diketo-D-gluconate + H+ + NADPH → 2-Dehydro-D-gluconate + NADP+  (cytosol)
   Genes: k141_1464_135

Alternate Carbon and Nitrogen source, D Amino acids Metabolism
1. Methionine racemase (DLMETR)
   L-Methionine ⇌ D-Methionine  (cytosol)

Pyrimidine catabolism
1. Dihydrouracil dehydrogenase (NADP) (DURAD), EC 1.3.1.2
   5,6-dihydrouracil + NADP+ ⇌ H+ + NADPH + Uracil  (cytosol)
   Genes: k141_864_13

Methionine Salvage
1. Enolase-phosphatase E1 (ENOPH), EC 3.1.3.77
   2,3-diketo-5-methylthio-1-phosphopentane + H2O → 1,2-Dihydroxy-5-(methylthio)pent-1-en-3-one + Phosphate  (cytosol)

Cholesterol metabolism
1. Farnesyltranstransferase (FRTT), EC 2.5.1.29
   Farnesyl diphosphate + Isopentenyl diphosphate → Geranylgeranyl diphosphate + Diphosphate  (cytosol)
   Genes: k141_1464_125 or k141_97_15

Glutathione metabolism
1. Glutathione peridoxase (GTHPi), EC 1.11.1.9
   2 Reduced glutathione + Hydrogen peroxide → Oxidized glutathione + 2 H2O  (cytosol)
   Genes: k141_277_24

Hydrogen production
1. Bidirectional [NiFe] Hydrogenase (H2ASE_syn), EC 1.12.1.3, 1.12.1.5
   H+ + NADPH ⇌ Hydrogen + NADP+  (cytosol)

Lipids
1. 3 hydroxyacyl CoA dehydrogenase (HACOADr)
   3-Hydroxy-2-methylpropanoate + NAD+ → H+ + S Methylmalonate semialdehyde + NADH  (cytosol)
2. B-ketoacyl synthetase (n-C14:0) (KAS2), EC 2.3.1.41
   Acetyl-CoA + 17 H+ + 6 Malonyl CoA + 12 NADPH → 6 CO2 + 7 CoA + 5 H2O + 12 NADP+ + Tetradecanoate (n-C14:0)  (cytosol)
   Genes: k141_598_45

Teichoic acid biosynthesis
1. Trans-hexaprenyltranstransferase (HEXTT), EC 2.5.1.-
   All trans Hexaprenyl diphosphate + Isopentenyl diphosphate → All-trans-Heptaprenyl diphosphate + Diphosphate  (cytosol)
   Genes: k141_97_15

Sulfite metabolism
1. 3-Mercaptopyruvate:Cyanide Sulfurtransferase (HMR_6515)
   Mercaptopyruvate + Sulfite → Pyruvate + Thiosulfate  (cytosol)

Citrate cycle (TCA cycle)
1. Isocitrate dehydrogenase (NAD) (ICDHx), EC 1.1.1.286, 1.1.1.41
   Isocitrate + NAD+ ⇌ 2-Oxoglutarate + CO2 + NADH  (cytosol)
   Genes: k141_1464_15

Stickland Reaction
1. Branched-chain-amino-acid transaminase (ILETA2)
   (S)-3-Methyl-2-oxopentanoate + L-Glutamate ⇌ 2-Oxoglutarate + L-Isoleucine  (cytosol)
   Genes: k141_860_34

Fatty acid elongation
1. B-ketoacyl synthetase (palmitate, n-C16:0) (KAS8), EC 2.3.1.41, 2.3.1.85
   Acetyl-CoA + 20 H+ + 7 Malonyl CoA + 14 NADPH → 7 CO2 + 8 CoA + 6 H2O + Hexadecanoate (n-C16:0) + 14 NADP+  (cytosol)
   Genes: k141_598_45

L-alpha-aminoadipic acid (L-AAA) biosynthesis
1. R00457 (LAT)
   2-Oxoglutarate + L-Lysine ⇌ L 2 Aminoadipate 6 semialdehyde + L-Glutamate  (cytosol)

Mannan Metabolism
1. Mannase (MANA2)
   H2O + Mannotriose (beta-1,4) → D-Mannose + Mannobiose (beta-1,4)  (cytosol)
2. Mannase (MANA1)
   H2O + Mannobiose (beta-1,4) → 2 D-Mannose  (cytosol)

Membrane Metabolism
1. MCBTS3
   ATP + (R)-3-Hydroxybutanoate + 2 L-Lysine + 2 NADP+ + 3.5 O2 + Octanoyl-CoA (n-C8:0CoA) + Salicylate + L-Serine → ADP + Carboxymycobactin T (R=8 carbon, final carbon is carboxyl group) + CO2 + CoA + 5 H2O + 2 H+ + 2 NADPH + Phosphate  (cytosol)

Inositol phosphate metabolism
1. 1D-myo-inositol-3-phosphate lyase (isomerizing) (MI3PS), EC 5.5.1.4
   D-Glucose 6-phosphate ⇌ 1D-myo-Inositol 3-phosphate  (cytosol)
2. 1D-myo-Inositol 3-phosphate phosphohydrolase (MI3PP), EC 3.1.3.25
   H2O + 1D-myo-Inositol 3-phosphate → Myo-Inositol + Phosphate  (cytosol)
   Genes: k141_1464_247

Propanoate metabolism
1. (S)-Methylmalonate semialdehyde:NAD+ oxidoreductase (CoA-propanoylating) (MMTSAO), EC 1.2.1.27
   CoA + (S)-Methylmalonate semialdehyde + NAD+ → CO2 + NADH + Propanoyl-CoA  (cytosol)
2. Propionyl-CoA carboxylase (PPCOAC), EC 6.4.1.3
   ATP + Bicarbonate + Propanoyl-CoA → ADP + H+ + (S)-Methylmalonyl-CoA + Phosphate  (cytosol)
   Genes: k141_183_7 or (k141_183_6 and k141_183_7)

Sulfur metabolism
1. Metanesulfonate reductase  NADPH2 (MSULR), EC 1.8.2.2
   Methanethiol + 3 H2O + 3 NADP+ ⇌ 4 H+ + Methanesulfonate + 3 NADPH  (cytosol)
2. PAPSSH, EC 3.6.2.2
   2 H+ + Adenosine 3',5'-bisphosphate + Sulfate ⇌ H2O + 3'-Phosphoadenylyl sulfate  (cytosol)

Channel-type facilitator
1. Nitrite transport, extracellular (NARK)
   Nitrite [cytosol] ⇌ Nitrite [extracellular space]
2. Cation Diffusion Facilitator (Cdf) Tcdb:2.A.4.2.3 (r2465_1)
   Zinc [extracellular space] → Zinc [cytosol]
   Genes: k141_1643_56 or k141_598_168

Other
1. Ammomnium proton dissociation (NH3c)
   H+ + Ammonia ⇌ Ammonium  (cytosol)
   Genes: none (spontaneous)

NO3 transport
1. Nitrate transport, extracellular (NO3t)
   Nitrate [extracellular space] ⇌ Nitrate [cytosol]

Biomass and maintenance functions
1. Nucleoside-triphosphatase (ATP) (NTP1), EC 3.6.1.15, 3.6.1.3, 3.6.1.5, 3.6.1.8, 3.6.3.1, 3.6.3.10, 3.6.3.11, 3.6.3.12, 3.6.3.14, 3.6.3.15, 3.6.3.16, 3.6.3.17, 3.6.3.18, 3.6.3.19, 3.6.3.2, 3.6.3.20, 3.6.3.21, 3.6.3.22, 3.6.3.23, 3.6.3.24, 3.6.3.25, 3.6.3.26, 3.6.3.27, 3.6.3.28, 3.6.3.29, 3.6.3.3, 3.6.3.30, 3.6.3.31, 3.6.3.32, 3.6.3.33, 3.6.3.34, 3.6.3.35, 3.6.3.36, 3.6.3.37, 3.6.3.38, 3.6.3.39, 3.6.3.4, 3.6.3.40, 3.6.3.41, 3.6.3.42, 3.6.3.43, 3.6.3.44, 3.6.3.46, 3.6.3.47, 3.6.3.48, 3.6.3.49, 3.6.3.5, 3.6.3.50, 3.6.3.51, 3.6.3.52, 3.6.3.53, 3.6.3.54, 3.6.3.6, 3.6.3.7, 3.6.3.8, 3.6.3.9, 3.6.4.1, 3.6.4.10, 3.6.4.11, 3.6.4.12, 3.6.4.13, 3.6.4.2, 3.6.4.3, 3.6.4.4, 3.6.4.5, 3.6.4.6, 3.6.4.7, 3.6.4.8, 3.6.4.9
   ATP + H2O → ADP + H+ + Phosphate  (cytosol)
   Genes: k141_1617_150
2. ATP maintenance requirement (ATPM), EC 3.6.1.15, 3.6.1.3, 3.6.1.5
   ATP + H2O → ADP + H+ + Phosphate  (cytosol)

Nitrite metabolism
1. NTRARz
   Nitrate + Reduced thioredoxin → H2O + Nitrite + Oxidized thioredoxin  (cytosol)
   Genes: k141_277_24

ORN transport
1. Ornithine transport via ABC system (ORNabc), EC 3.6.3.21
   ATP [cytosol] + H2O [cytosol] + Ornithine [extracellular space] → ADP [cytosol] + H+ [cytosol] + Ornithine [cytosol] + Phosphate [cytosol]
   Genes: k141_1464_282

TCA cycle
1. Pyruvate carboxylase (PC), EC 6.4.1.1
   ATP + Bicarbonate + Pyruvate → ADP + H+ + Oxaloacetate + Phosphate  (cytosol)
   Genes: k141_183_6
2. Pyruvate dehydrogenase (dihydrolipoamide dehydrogenase) reversible (PDHcr), EC 1.8.1.4
   Dihydrolipoamide + NAD+ → H+ + Lipoamide + NADH  (cytosol)
   Genes: k141_1464_310 or k141_183_127 or k141_947_17

Gluconeogenesis
1. Pyruvate dehydrogenase (lipoamide) (PDHa), EC 1.2.4.1
   H+ + Lipoamide + Pyruvate → S-Acetyldihydrolipoamide + CO2  (cytosol)
   Genes: k141_183_127 or k141_947_16 or k141_947_17

Phenylalanine metabolism
1. Phenethylamine oxidase (PEAMNO), EC 1.4.3.21, 1.4.3.22, 1.4.3.4, 1.4.3.6
   H2O + O2 + Phenethylamine → Hydrogen peroxide + Ammonium + Phenylacetaldehyde  (cytosol)

Pyruvate metabolism/TCA Reactions
1. Phosphoenolpyruvate carboxylase (PEPC)
   Bicarbonate + Phosphoenolpyruvate → Oxaloacetate + Phosphate  (cytosol)
   Genes: k141_277_20

Phosphonate and phosphate metabolism
1. PHHL2
   Phosphonoacetaldehyde + H2O + H+ + NAD+ → NADH + Phosphonoacetate  (cytosol)
   Genes: k141_1527_18
2. PHHL
   H2O + Phosphonoacetate ⇌ Acetate + 3 H+ + Phosphate  (cytosol)

Calvin cycle/Pentose phosphate pathway
1. Phosphoketolase (fructose-6-phosphate utilizing) (PKETF)
   D-Fructose 6-phosphate + Phosphate → Acetyl phosphate + D-Erythrose 4-phosphate + H2O  (cytosol)
   Genes: k141_1464_389

Inorganic polyphosphates metabolism
1. Polyphosphate utilization  GDP dependent (PPK50_B)
   47 GDP + Polyphosphate 50 → 47 GTP + Inorganic triphosphate  (cytosol)
   Genes: k141_1617_115
2. Polyphosphate kinase  PolyP synthesis (PPK50r)
   47 ATP + Inorganic triphosphate ⇌ 47 ADP + Polyphosphate 50  (cytosol)
   Genes: k141_1617_115

Translation
1. Pseudouridylate synthase (PSUDS)
   Alpha-D-Ribose 5-phosphate + Uracil → H2O + Pseudouridine 5 phosphate  (cytosol)
   Genes: k141_1464_107 or k141_1464_117

Vitamin B6 metabolism
1. Pyridoxine:NADP+ 4-oxidoreductase (PYDXOR), EC 1.1.1.65
   H+ + NADPH + Pyridoxal → NADP+ + Pyridoxine  (cytosol)
   Genes: k141_1527_26

Raffinose Metabolism
1. Raffinose hydrolyzing enzyme (RAFH), EC 3.2.1.26
   H2O + Raffinose → D-Fructose + Melibiose  (cytosol)
   Genes: k141_1464_128

siderophore biosynthesis
1. Salicylate synthase (SALSYN), EC 4.2.99.21
   Isochorismate → Pyruvate + Salicylate  (cytosol)
   Genes: k141_1464_329

Oxidoreduction of electron transfer metabolites
1. Succinyl-coA reductase (NADPH) (SSCOARy), EC 1.2.1.76
   H+ + NADPH + Succinyl-CoA ⇌ CoA + NADP+ + Succinic semialdehyde  (cytosol)
   Genes: k141_183_76

Thiamin Biosynthesis
1. THZSN
   L-Cysteine + 1-deoxy-D-xylulose + L-Tyrosine → 4-Hydroxy-benzyl alcohol + 4-Methyl-5-(2-hydroxyethyl)-thiazole + CO2 + H2O + 2 H+ + Ammonium + Pyruvate  (cytosol)
   Genes: k141_1464_64

Aminosugar metabolism
1. UDP-N-acetylglucosamine 4-epimerase (UAG4Ei), EC 5.1.3.2, 5.1.3.7
   UDP-N-acetyl-D-glucosamine ⇌ UDP-N-acetyl-D-galactosamine  (cytosol)
   Genes: k141_1643_92

Peptidoglycan Metabolism
1. UDP-N-acetylglucosamine-N-acetylmuramyl-(pentapeptide)pyrophosphoryl-undecaprenol N-acetylglucosamine transferase (UAGPT2), EC 2.4.1.227
   Undecaprenyl-diphospho-N-acetylmuramoyl-L-alanyl-gamma-D-glutamyl-L-lysyl-D-alanyl-D-alanine + UDP-N-acetyl-D-glucosamine → H+ + Undecaprenyl-diphospho-N-acetylmuramoyl-(N-acetylglucosamine)-L-alanyl-gamma-D-glutamyl-L-lysyl-D-alanyl-D-alanine + UDP  (cytosol)
   Genes: k141_1464_171